Arginine biosynthesis - Mesorhizobium sp. PAMC28654
KEGG pathway mesi00220
Organism: Mesorhizobium sp. PAMC28654 (Prokaryotes > Bacteria > Alphaproteobacteria > Mesorhizobium)
Derived from the reference map by orthology, which does not show that the pathway is active here.
Only part of this genome's gene assignments is listed here.
Class: Metabolism > Amino acid metabolism

[Ornithine biosynthesis, glutamate => ornithine (module M00028, complete in this genome)]
Step 1: L-Glutamate => N-Acetyl-L-glutamate. Reaction R00259.
Step 2: N-Acetyl-L-glutamate => N-Acetyl-L-glutamate 5-phosphate. ATP + N-Acetyl-L-glutamate <=> ADP + N-Acetyl-L-glutamate 5-phosphate (R02649, EC 2.7.2.8). Catalysed by acetylglutamate kinase: argB (LGH82_17770).
Step 3: N-Acetyl-L-glutamate 5-phosphate => N-Acetyl-L-glutamate 5-semialdehyde. N-Acetyl-L-glutamate 5-semialdehyde + Orthophosphate + NADP+ <=> N-Acetyl-L-glutamate 5-phosphate + NADPH + H+ (R03443, EC 1.2.1.38). Catalysed by N-acetyl-gamma-glutamyl-phosphate reductase: argC (LGH82_07835).
Step 4: N-Acetyl-L-glutamate 5-semialdehyde => N-Acetylornithine. N-Acetylornithine + 2-Oxoglutarate <=> N-Acetyl-L-glutamate 5-semialdehyde + L-Glutamate (R02283, EC 2.6.1.11). Catalysed by acetylornithine/N-succinyldiaminopimelate aminotransferase: LGH82_14110.
Step 5: N-Acetylornithine => L-Ornithine. Reaction R00669 or R02282.

[Urea cycle (module M00029, partly present)]
Step 1: Ammonia => Carbamoyl phosphate. Reaction R00149.
Step 2: Carbamoyl phosphate + L-Ornithine => L-Citrulline. Carbamoyl phosphate + L-Ornithine <=> Orthophosphate + L-Citrulline (R01398, EC 2.1.3.3). Catalysed by ornithine carbamoyltransferase: argF (LGH82_05185), argF (LGH82_14105).
Step 3: L-Citrulline + L-Aspartate => N-(L-Arginino)succinate. Reaction R01954.
Step 4: N-(L-Arginino)succinate => L-Arginine + Fumarate. N-(L-Arginino)succinate <=> Fumarate + L-Arginine (R01086, EC 4.3.2.1). Catalysed by argininosuccinate lyase: argH (LGH82_23910).
Step 5: L-Arginine => L-Ornithine + Urea. L-Arginine + H2O <=> L-Ornithine + Urea (R00551, EC 3.5.3.1). Catalysed by arginase: rocF (LGH82_16005).

[Further reactions]
L-Glutamine => Carbamoyl phosphate. 2 ATP + L-Glutamine + HCO3- + H2O <=> 2 ADP + Orthophosphate + L-Glutamate + Carbamoyl phosphate (R00575, EC 6.3.5.5). Catalysed by carbamoyl-phosphate synthase large subunit: carB (LGH82_27680); carbamoyl-phosphate synthase small subunit: carA (LGH82_27835).
L-Glutamine => Ammonia. L-Glutamine + H2O <=> L-Glutamate + Ammonia (R00256, EC 3.5.1.2, 6.3.5.5). Catalysed by glutaminase: LGH82_06585; carbamoyl-phosphate synthase large subunit: carB; carbamoyl-phosphate synthase small subunit: carA; phosphoribosylformylglycinamidine synthase subunit PurQ / glutaminase: purQ (LGH82_07315).
Urea => Ammonia + HCO3-. Urea + 2 H2O <=> HCO3- + 2 Ammonia (R13420, EC 3.5.1.5). Catalysed by urease subunit alpha: ureC (LGH82_18535); urease subunit beta: LGH82_18545.

[Modules complete in this genome]
Ornithine biosynthesis, glutamate => ornithine (M00028)
